Riboflavin metabolism in an organism or community that the file does not name
Subsystem of 1496.3068.PATRIC.KEGGprot.bhi (csbl/cdifficile_diet_interactions), a genome-scale metabolic model of an organism or community that the file does not name. It holds 10 reactions and 14 genes.
The model file names no subsystems; reactions are grouped by the subsystem or pathway that their identifiers have in BiGG, VMH, KEGG or MetaCyc, so a group may be only a fragment of its pathway.
Identifiers like sje:AAV35_001515 are KEGG genes, often of other species, which seem to stand in for this genome's matching genes.

1. 5-amino-6-(5-phosphoribitylamino)uracil phosphatase, EC 3.1.3.-, 3.1.3.104
   5-Amino-6--5-phosphoribitylaminouracil + H2O -> 4--1-D-Ribitylamino-5-aminouracil + Phosphate  (cytosol)
   Genes: sje:AAV35_001515 or bha:BH0497 or bso:BSNT_06749 or fpd:CTM68_09610 or ebm:SG0102_09960 or erm:EYR00_04730

2. 5-amino-6-(D-ribitylamino)uracil butanedionetransferase, EC 2.5.1.78
   4--1-D-Ribitylamino-5-aminouracil + 3-4-dihydroxy-2-butanone4-phosphate -> 6-7-Dimethyl-8--1-D-ribityllumazine + 2 H2O + Phosphate + H+  (cytosol)
   Genes: cdf:CD630_16970

3. 6,7-Dimethyl-8-(1-D-ribityl)lumazine:6,7-dimethyl-8-(1-D-ribityl), EC 2.5.1.9
   H+ + 2 6-7-Dimethyl-8--1-D-ribityllumazine -> Riboflavin + 4--1-D-Ribitylamino-5-aminouracil  (cytosol)
   Genes: cdf:CD630_16990

4. ATP:riboflavin 5'-phosphotransferase, EC 2.7.1.26
   Riboflavin + ATP <-> ADP + FMN  (cytosol)
   Genes: sbr:SY1_23010 or cdf:CD630_13150 or fsa:C5Q98_01020

5. ATP:FMN adenylyltransferase, EC 2.7.7.2
   ATP + FMN -> PPi + FAD  (cytosol)
   Genes: sbr:SY1_23010 or cdf:CD630_13150 or fsa:C5Q98_01020

6. Fmn Hydrolase, EC 3.1.3.-, 3.1.3.102, 3.1.3.2
   H2O + FMN -> Phosphate + H+ + Riboflavin  (cytosol)
   Genes: ebm:SG0102_09960 or erm:EYR00_04730

7. 3,4-Dihydroxy-2-butanone 4-phosphate synthase, EC 4.1.99.12
   D-Ribulose5-phosphate -> 3-4-dihydroxy-2-butanone4-phosphate + Formate + H+  (cytosol)
   Genes: cdf:CD630_16980

8. GTP 7,8-8,9-dihydrolase (diphosphate-forming), EC 3.5.4.25
   3 H2O + GTP -> 2,5-Diamino-6-(5'-phosphoribosylamino)-4-pyrimidineone + PPi + Formate + 3 H+  (cytosol)
   Genes: cdf:CD630_16980 or arn:CGK93_10245

9. 2,5-Diamino-6-hydroxy-4-(5-phosphoribosylamino)-pyrimidine 2-aminohydrolase, EC 3.5.4.26
   H2O + H+ + 2,5-Diamino-6-(5'-phosphoribosylamino)-4-pyrimidineone -> 5-Amino-6--5-phosphoribosylaminouracil + NH3  (cytosol)
   Genes: cdc:CD196_1623

10. 5-Amino-6-(5-Phosphoribitylamino)Uracil:Nadp+ 1'-Oxidoreductase, EC 1.1.1.193
   NADP + 5-Amino-6--5-phosphoribitylaminouracil <-> NADPH + H+ + 5-Amino-6--5-phosphoribosylaminouracil  (cytosol)
   Genes: cdc:CD196_1623